One subsystem of AGORA2 Salmonella enterica subsp enterica serovar Enteritidis str 648901 16 16, a genome-scale metabolic model of Salmonella enterica subsp enterica serovar Enteritidis str 648901 16 16, version 2.01: 20 reactions and 33 genes.

- D-Erythrose 4-phosphate + Water + Phosphoenolpyruvate => 2-Dehydro-3-deoxy-D-arabino-heptonate 7-phosphate + hydrogenphosphate in the cytosol. 3-deoxy-D-arabino-heptulosonate 7-phosphate synthetase (EC 4.1.2.15), encoded by unknown genes and (SEEE1616_RS34165 or SEEE1616_RS31410 or SEEE1616_RS39395).
- 2-Dehydro-3-deoxy-D-arabino-heptonate 7-phosphate => 3-Dehydroquinate + hydrogenphosphate in the cytosol. 3-dehydroquinate synthase (EC 4.2.3.4), encoded by WP_000439826.1 or SEEE1616_RS29705.
- 3-Dehydroquinate => 3-Dehydroshikimate + Water in the cytosol. 3-dehydroquinate dehydratase, irreversible (EC 4.2.1.10), encoded by SEEE1616_RS42670.
- 3-Dehydroshikimate + proton + Nicotinamide adenine dinucleotide phosphate - reduced <=> Nicotinamide adenine dinucleotide phosphate + Shikimate in the cytosol. shikimate dehydrogenase (EC 1.1.1.25), encoded by SEEE1616_RS46430 or SEEE1616_RS42665 or WP_000166716.1 or SEEE1616_RS42890 or WP_000451194.1 or WP_000383488.1.
- Nicotinamide adenine dinucleotide + Shikimate <=> 3-Dehydroshikimate + proton + Nicotinamide adenine dinucleotide - reduced in the cytosol. shikimate:NAD+ 3-oxidoreductase, encoded by WP_000383488.1.
- ATP + Shikimate => ADP + proton + Shikimate 5-phosphate in the cytosol. shikimate kinase (EC 2.7.1.71), encoded by 984234.3.1477_3.peg or 984234.3.907_1.peg.
- Phosphoenolpyruvate + Shikimate 5-phosphate <=> 5-O-(1-Carboxyvinyl)-3-phosphoshikimate + hydrogenphosphate in the cytosol. 3-phosphoshikimate 1-carboxyvinyltransferase (EC 2.5.1.19), encoded by 984234.3.2815_6.peg.
- 5-O-(1-Carboxyvinyl)-3-phosphoshikimate => chorismate + hydrogenphosphate in the cytosol. chorismate synthase (EC 4.2.3.5), encoded by 984234.3.4085.peg.
- chorismate => Prephenate in the cytosol. chorismate mutase (EC 5.4.99.5), encoded by 984234.3.3049_10_23.peg or 984234.3.3051_10_13.peg.
- L-Arogenate + 2-Oxoglutarate <=> L-glutamate + Prephenate in the cytosol. L-arogenate aminotransferase, encoded by SEEE1616_RS35895 or WP_000581213.1.
- 2-Oxoglutarate + L-phenylalanine <=> L-glutamate + keto-phenylpyruvate in the cytosol. Phenylalanine Transaminase (EC 2.6.1.1, 2.6.1.42, 2.6.1.5, 2.6.1.57, 2.6.1.58, 2.6.1.9), encoded by 984234.3.2836_21.peg or 984234.3.2942_21.peg or 984234.3.386_21.peg or 984234.3.3868_20.peg or 984234.3.4550_16.peg or 984234.3.56_21.peg or 984234.3.562_21.peg.
- L-Arogenate + Oxaloacetate <=> L-aspartate + Prephenate in the cytosol. L-arogenate:2-oxoglutarate aminotransferase (EC 2.6.1.57), encoded by 984234.3.2836_21.peg or 984234.3.2942_21.peg or 984234.3.386_21.peg or 984234.3.3868_20.peg or 984234.3.4550_16.peg or 984234.3.56_21.peg or 984234.3.562_21.peg.
- proton + Prephenate => Carbon dioxide + Water + keto-phenylpyruvate in the cytosol. prephenate dehydratase (EC 4.2.1.51), encoded by 984234.3.3051_10_13.peg.
- Nicotinamide adenine dinucleotide phosphate + Quinate <=> 3-Dehydroquinate + proton + Nicotinamide adenine dinucleotide phosphate - reduced in the cytosol. L-quinate:NADP+ 3-oxidoreductase, encoded by WP_000383488.1.
- Nicotinamide adenine dinucleotide + Quinate <=> 3-Dehydroquinate + proton + Nicotinamide adenine dinucleotide - reduced in the cytosol. Quinate:NAD+ 5-oxidoreductase, encoded by WP_000383488.1.
- Water + 2-Hydroxy-6-oxonona-2,4-diene-1,9-dioate => proton + 2-Oxopent-4-enoate + Succinate in the cytosol. 2-hydroxy-6-ketonona-2,4-dienedioic acid hydrolase (EC 3.7.1.-), encoded by SEEE1616_RS33025.
- Water + 2-hydroxy-6-ketononatrienedioate => Fumarate + proton + 2-Oxopent-4-enoate in the cytosol. 2-hydroxy-6-ketononotrienedioate hydrolase (EC 3.7.1.14), encoded by SEEE1616_RS33025.
- proton + L-phenylalanine => Carbon dioxide + 2-phenylethanamine in the cytosol. L-Phenylalanine Carboxy-Lyase (EC 4.1.1.28, 4.1.1.53), encoded by SEEE1616_RS27330 or WP_001005548.1.
- Water + O2 + 2-phenylethanamine => Hydrogen peroxide + Ammonium + phenylacetaldehyde in the cytosol. Phenethylamine Oxidase (EC 1.4.3.21, 1.4.3.4, 1.4.3.6), encoded by WP_001094307.1.
- L-phenylalanine <=> trans-Cinnamate + Ammonium in the cytosol. L-Phenylalanine ammonia-lyase, encoded by WP_001095241.1 or SEEE1616_RS28380.

Subsystem: Phenylalanine metabolism